Cofactor and Prosthetic Group Biosynthesis in Pedobacter heparinus DSM 2366
Subsystem of KBase model GCF_000023825.1, a genome-scale metabolic model of Pedobacter heparinus DSM 2366. It holds 4 reactions and 7 genes.
The model file names no subsystems; reactions are grouped by the subsystem or pathway that their identifiers have in BiGG, VMH, KEGG or MetaCyc, so a group may be only a fragment of its pathway.

1. Biotin synthase (rxn08180_c0), EC 2.8.1.6
   S-Adenosyl-L-methionine + S + Dethiobiotin => L-Methionine + H+ + BIOT + 5'-Deoxyadenosine  (cytosol)
   Genes: PHEP_RS10755

2. 2C-methyl-D-erythritol 2,4 cyclodiphosphate dehydratase (rxn05293_c0)
   NADH + H+ + 2-C-methyl-D-erythritol2-4-cyclodiphosphate => H2O + NAD + 1-Hydroxy-2-methyl-2-butenyl 4-diphosphate  (cytosol)
   Genes: PHEP_RS17200

3. thiazole phosphate synthesis (rxn09310_c0)
   ATP + L-Tyrosine + L-Cysteine + 1-deoxy-D-xylulose5-phosphate => H2O + CO2 + PPi + AMP + L-Alanine + 2 H+ + 4-Methyl-5--2-phosphoethyl-thiazole + 4-Hydroxy-benzylalcohol  (cytosol)
   Genes: PHEP_RS07060 and PHEP_RS00475 and PHEP_RS12255 and PHEP_RS12245 and PHEP_RS09020

4. S-adenosylmethione:2-demethylmenaquinone methyltransferase (rxn10094_c0)
   S-Adenosyl-L-methionine + 2-Demethylmenaquinone 8 => S-Adenosyl-homocysteine + H+ + Menaquinone 8  (cytosol)

Genes: PHEP_RS10755, PHEP_RS17200, PHEP_RS07060, PHEP_RS00475, PHEP_RS12255, PHEP_RS12245, PHEP_RS09020